Arginine and proline metabolism in an organism or community that the file does not name
Subsystem of E. coli iJR904 (bioasp/meneco-pp), a genome-scale metabolic model of an organism or community that the file does not name. It holds 34 reactions.
The model file names no subsystems; reactions are grouped by the subsystem or pathway that their identifiers have in BiGG, VMH, KEGG or MetaCyc, so a group may be only a fragment of its pathway.

1. Acetylornithine deacetylase, EC 3.5.1.14, 3.5.1.16
   N2-Acetyl-L-ornithine + H2O => Acetate + Ornithine  (cytosol)

2. Ornithine transaminase, EC 2.6.1.13
   2-Oxoglutarate + Ornithine => L-Glutamate 5-semialdehyde + glu-L  (cytosol)

3. N-acetylglutamate synthase, EC 2.3.1.1
   Acetyl-CoA + glu-L => H+ + N-Acetyl-L-glutamate + CoA  (cytosol)

4. Acetylglutamate kinase, EC 2.7.2.8
   N-Acetyl-L-glutamate + ATP C10H12N5O13P3 => ADP C10H12N5O10P2 + N-Acetyl-L-glutamyl 5-phosphate  (cytosol)

5. N-acetyl-g-glutamyl-phosphate reductase, EC 1.2.1.38
   N-Acetyl-L-glutamate 5-semialdehyde + NADP+ + Phosphate <=> H+ + NADPH + N-Acetyl-L-glutamyl 5-phosphate  (cytosol)

6. Acetylornithine transaminase, EC 2.6.1.11
   N2-Acetyl-L-ornithine + 2-Oxoglutarate <=> glu-L + N-Acetyl-L-glutamate 5-semialdehyde  (cytosol)

7. N-acetylornithine deacetylase
   N-Acetyl-L-glutamate 5-semialdehyde + H2O => L-Glutamate 5-semialdehyde + Acetate  (cytosol)

8. Glutamate 5-kinase, EC 2.7.2.11
   ATP C10H12N5O13P3 + glu-L => ADP C10H12N5O10P2 + L-Glutamate 5-phosphate  (cytosol)

9. ADMDCr
   S-Adenosyl-L-methionine + H+ <=> CO2 + S-Adenosylmethioninamine  (cytosol)

10. Spermidine synthase, EC 2.5.1.16
   S-Adenosylmethioninamine + Putrescine => H+ + 5-Methylthioadenosine + Spermidine  (cytosol)

11. Methylthioadenosine nucleosidase, EC 3.2.2.16, 3.2.2.9
   5-Methylthioadenosine + H2O => Adenine + 5-Methylthio-D-ribose  (cytosol)

12. 5-methylthioribose kinase, EC 2.7.1.100
   5-Methylthio-D-ribose + ATP C10H12N5O13P3 => ADP C10H12N5O10P2 + H+ + 5-Methylthio-5-deoxy-D-ribose 1-phosphate  (cytosol)

13. 5-methylthioribose-1-phosphate isomerase, EC 5.3.1.23
   5-Methylthio-5-deoxy-D-ribose 1-phosphate <=> 5-Methylthio-5-deoxy-D-ribulose 1-phosphate  (cytosol)

14. 5-Methylthio-5-deoxy-D-ribulose 1-phosphate dehydratase, EC 4.2.1.109
   5-Methylthio-5-deoxy-D-ribulose 1-phosphate => H2O + 2,3-diketo-5-methylthio-1-phosphopentane  (cytosol)

15. 2,3-diketo-5-methylthio-1-phosphopentane degradation reaction
   2,3-diketo-5-methylthio-1-phosphopentane + H2O + O2 => 2 H+ + 2-keto-4-methylthiobutyrate + Phosphate + Formate  (cytosol)

16. Glutathionylspermidine synthetase, EC 6.3.1.8, 6.3.1.9
   ATP C10H12N5O13P3 + Reduced glutathione + Spermidine => ADP C10H12N5O10P2 + H+ + Glutathionylspermidine + Phosphate  (cytosol)

17. Glutathionylspermidine amidase, EC 3.5.1.-, 3.5.1.78
   Glutathionylspermidine + H2O => Reduced glutathione + Spermidine  (cytosol)

18. Spermidine acetyltransferase, EC 2.3.1.57
   Acetyl-CoA + Spermidine => H+ + N1-Acetylspermidine + CoA  (cytosol)

19. Spermidine acetyltransferase (N8), EC 2.3.1.57, 2.6.1.29
   Acetyl-CoA + Spermidine => H+ + N8-Acetylspermidine + CoA  (cytosol)

20. Argininosuccinate synthase, EC 6.3.4.5
   asp-L + ATP C10H12N5O13P3 + citr-L => H+ + Diphosphate + N(omega)-(L-Arginino)succinate + AMP C10H12N5O7P  (cytosol)

21. Argininosuccinate lyase, EC 4.3.2.1
   N(omega)-(L-Arginino)succinate <=> arg-L + Fumarate  (cytosol)

22. Arginine decarboxylase, EC 4.1.1.19
   arg-L + H+ => CO2 + Agmatine  (cytosol)

23. Arginine succinyltransferase, EC 2.3.1.109
   arg-L + Succinyl-CoA => N2-Succinyl-L-arginine + H+ + CoA  (cytosol)

24. Succinylarginine dihydrolase, EC 3.5.3.23
   2 H2O + 2 H+ + N2-Succinyl-L-arginine => N2-Succinyl-L-ornithine + CO2 + 2 Ammonium  (cytosol)

25. Succinylornithine transaminase, EC 2.6.1.81
   2-Oxoglutarate + N2-Succinyl-L-ornithine => glu-L + N2-Succinyl-L-glutamate 5-semialdehyde  (cytosol)

26. Succinylglutamic semialdehyde dehydrogenase, EC 1.2.1.71
   H2O + NAD+ + N2-Succinyl-L-glutamate 5-semialdehyde => 2 H+ + N2-Succinyl-L-glutamate + NADH  (cytosol)

27. Succinylglutamate desuccinylase, EC 3.5.1.96
   H2O + N2-Succinyl-L-glutamate => Succinate + glu-L  (cytosol)

28. Carbamoyl-phosphate synthase (glutamine-hydrolysing), EC 6.3.5.5
   2 ATP C10H12N5O13P3 + gln-L + H2O + Bicarbonate => 2 ADP C10H12N5O10P2 + 2 H+ + glu-L + Carbamoyl phosphate + Phosphate  (cytosol)

29. Putrescine Transaminase, EC 2.6.1.29, 2.6.1.82
   2-Oxoglutarate + Putrescine => glu-L + 4-Aminobutanal  (cytosol)

30. Aminobutyraldehyde dehydrogenase, EC 1.2.1.-, 1.2.1.19, 1.2.1.3
   4-Aminobutanal + H2O + NAD+ => 2 H+ + 4-Aminobutanoate + NADH  (cytosol)

31. Succinate-semialdehyde dehydrogenase (NADP), EC 1.2.1.16, 1.2.1.79
   H2O + NADP+ + Succinic semialdehyde => Succinate + 2 H+ + NADPH  (cytosol)

32. 1-pyrroline-5-carboxylate dehydrogenase, EC 1.2.1.88, 1.5.1.12
   1-Pyrroline-5-carboxylate + 2 H2O + NAD+ => H+ + glu-L + NADH  (cytosol)

33. Pyrroline-5-carboxylate reductase, EC 1.5.1.2
   1-Pyrroline-5-carboxylate + 2 H+ + NADPH => pro-L + NADP+  (cytosol)

34. Proline dehydrogenase, EC 1.5.-.-, 1.5.99.8
   FAD + pro-L => H+ + FADH2 + 1-Pyrroline-5-carboxylate  (cytosol)